34062.31 (emmamglass/PATHGENN), a genome-scale metabolic model of Faucicola osloensis: subsystems with one or two reactions
The model file names no subsystems; reactions are grouped by the subsystem or pathway that their identifiers have in BiGG, VMH, KEGG or MetaCyc, so a group may be only a fragment of its pathway.
Gene identifiers with a prefix, such as rpne:NCTC8284_03738, appear to be sequence matches in KEGG and can belong to other species.

1. ATP:molybdopterin adenylyltransferase, EC 2.7.7.75
   ATP + Molybdopterin <-> 5'-O-{[({[(5aR,8R,9aR)-2-amino-4-oxo-6-sulfanyl-7-sulfido-3,5,5a,8,9a,10-hexahydro-4H-pyrano[3,2-g]pteridin-8-yl]methoxy}phosphinato)oxy]phosphinato}adenosine + PPi  (cytosol)
   Genes: rpne:NCTC8284_03738 or mos:AXE82_09195 or bbay:A4V04_07180
2. Adenylyl-Molybdopterin:Molybdate Molybdate Transferase (Amp-Forming), EC 2.10.1.1
   Molybdate + H+ + 5'-O-{[({[(5aR,8R,9aR)-2-amino-4-oxo-6-sulfanyl-7-sulfido-3,5,5a,8,9a,10-hexahydro-4H-pyrano[3,2-g]pteridin-8-yl]methoxy}phosphinato)oxy]phosphinato}adenosine <-> Mo-molybdopterin + H2O + AMP  (cytosol)
   Genes: mos:AXE82_06595 or aai:AARI_04680 or iva:Isova_2221
Subsystem: molybdenum cofactor biosynthesis

1. 1-deoxy-1-imino-D-erythrose 4-phosphate synthase, EC 2.2.1.1
   ribose-5-phosphate + Aminofructose 6-phosphate <-> Iminoerythrose 4-phosphate + Sedoheptulose7-phosphate  (cytosol)
   Genes: mos:AXE82_00970
2. rxn04448, EC 4.2.1.144
   AminoDHS -> AHBA + H2O + H+  (cytosol)
   Genes: chk:D4L85_19495
Subsystem: Biosynthesis of ansamycins

1. Transketolase, Putative, EC 2.2.1.1
   D-fructose-6-phosphate + Glyceraldehyde3-phosphate <-> D-Erythrose4-phosphate + D-Xylulose5-phosphate  (cytosol)
   Genes: mos:AXE82_00970
2. Sedoheptulose 1,7-Bisphosphate D-Glyceraldehyde-3-Phosphate-Lyase, EC 4.1.2.-, 4.1.2.13
   Glycerone-phosphate + D-Erythrose4-phosphate <-> Sedoheptulose 1,7-bisphosphate  (cytosol)
   Genes: mos:AXE82_01010
Subsystem: Carbon fixation in photosynthetic organisms

1. S-sulfanylglutathione:oxygen oxidoreductase, EC 1.13.11.18
   S-Sulfanylglutathione + H2O + O2 -> GSH + Sulfite + H+  (cytosol)
   Genes: tho:SP60_01605
Subsystem: sulfide oxidation III (persulfide dioxygenase)

1. 1D-myo-Inositol 1-phosphate phosphohydrolase, EC 3.1.3.25
   Inositol 1-phosphate + H2O -> L-Inositol + Phosphate  (cytosol)
   Genes: mos:AXE82_04150
2. 1D-myo-Inositol 4-phosphate phosphohydrolase, EC 3.1.3.25
   Inositol 4-phosphate + H2O -> Phosphate + L-Inositol  (cytosol)
   Genes: mos:AXE82_04150
Subsystem: Inositol phosphate metabolism

1. Phosphoadenylyl-Sulfate Reductase (Thioredoxin), EC 1.8.4.8
   3-phosphoadenylylsulfate + trdrd <-> trdox + Adenosine 3-5-bisphosphate + H+ + Sulfite  (cytosol)
   Genes: mos:AXE82_01650 or pyn:PNA2_0784 or mmr:Mmar10_0344
2. hydrogen-sulfide:flavocytochrome c oxidoreductase, EC 1.8.2.3
   2 Cytochrome c3+ + H2S <-> H+ + S + 2 Cytochrome c2+  (cytosol)
   Genes: tvi:Thivi_1726
Subsystem: Sulfur metabolism

1. Propionate--Coa Ligase, EC 6.2.1.1, 6.2.1.17
   ATP + CoA + Propionate -> Propionyl-CoA + PPi + AMP + H+  (cytosol)
   Genes: pspg:AK823_05730 or mos:AXE82_08305
Subsystem: beta-alanine biosynthesis II

1. Pyruvate Dehydrogenase, EC 1.2.1.-, 1.2.1.M10, 1.2.4.1
   NAD + CoA + Pyruvate <-> NADH + CO2 + Acetyl-CoA  (cytosol)
   Genes: hgi:ABY42_14755 or mos:AXE82_01380 or mos:AXE82_01385
Subsystem: pyruvate fermentation to acetate and lactate I

1. 2-Oxoglutarate dehydrogenase complex, EC 1.2.1.M9, 1.2.4.2, 1.8.1.4
   NAD + CoA + 2-Oxoglutarate <-> NADH + CO2 + Succinyl-CoA  (cytosol)
   Genes: hgi:ABY42_14755
Subsystem: superpathway of cytosolic glycolysis (plants), pyruvate dehydrogenase and TCA cycle

1. Carbonic acid hydro-lyase, EC 4.2.1.1
   H+ + H2CO3 <-> H2O + CO2  (cytosol)
   Genes: moi:MOVS_01715 or mos:AXE82_03305 or alg:AQULUS_11450
Subsystem: cyanate degradation

1. Cmp-3-Deoxy-D-Manno-Oct-2-Ulosonate:(Kdo)2-Lipid Iva 3-Deoxy-D-Manno-Oct-2-Ulosonate Transferase [(2->8) Glycosidic Bond-Forming], EC 2.4.99.14
   CMP-KDO + kdo2-lipid iva <-> Kdo3-lipid IVA + CMP + H+  (cytosol)
   Genes: mos:AXE82_10460
Subsystem: Kdo transfer to lipid IVA III (Chlamydia)

1. Atech2, EC 4.2.1.119, 4.2.1.17, 4.2.1.55
   3-Hydroxybutanoyl-CoA <-> H2O + Crotonyl-CoA  (cytosol)
   Genes: mos:AXE82_04820 or dex:HWD60_13890 or mcht:MCHIJ_42380 or pspg:AK823_06965
Subsystem: unsaturated, even numbered fatty acid beta-oxidation

1. Glu-Trna(Gln):L-Glutamine Amido-Ligase(Adp-Forming), EC 6.3.5.7
   Glu-tRNA(Gln) + H2O + ATP + L-Glutamine <-> Gln-tRNA(Gln) + ADP + Phosphate + L-Glutamate + H+  (cytosol)
   Genes: mos:AXE82_04545 or mos:AXE82_04540 or mos:AXE82_04535
2. Asp-tRNA(Asn):L-glutamine amido-ligase (ADP-forming), EC 6.3.5.6
   Asn-tRNA(Asn) + ADP + Phosphate + L-Glutamate + 2 H+ <-> Asp-tRNA(Asn) + H2O + ATP + L-Glutamine  (cytosol)
   Genes: mos:AXE82_04545 or mos:AXE82_04540 or mos:AXE82_04535
Subsystem: Aminoacyl-tRNA biosynthesis

1. N-cyclohexylformamide hydro-lyase, EC 4.2.1.103
   N-Cyclohexylformamide + H+ <-> Cyclohexyl isocyanide + H2O  (cytosol)
   Genes: tgr:Tgr7_1680 or pseg:D3H65_21020
2. epsilon-Caprolactone lactonohydrolase, EC 3.1.1.-, 3.1.1.17
   2-Oxepanone + H2O -> 6-Hydroxyhexanoate + H+  (cytosol)
   Genes: mkm:Mkms_1536 or aid:CTZ23_00565 or lmoi:VV02_16325
Subsystem: Caprolactam degradation

1. ALAR, EC 5.1.1.1
   L-Alanine <-> D-Alanine  (cytosol)
   Genes: mos:AXE82_02930
2. ALAALAr, EC 6.3.2.4
   ATP + 2 D-Alanine -> ADP + Phosphate + H+ + Ala-Ala  (cytosol)
   Genes: mos:AXE82_08530
Subsystem: D-Alanine metabolism

1. FMNH2:NAD+ oxidoreductase, EC 1.5.1.-, 1.5.1.29, 1.5.1.39
   NAD + FMNH2 <-> NADH + FMN + H+  (cytosol)
   Genes: nzo:SAMEA4504057_1390
2. FMN reductase, EC 1.5.1.-, 1.5.1.29, 1.5.1.38
   NADPH + FMN + H+ <-> NADP + FMNH2  (cytosol)
   Genes: nzo:SAMEA4504057_1390 or mos:AXE82_02365
Subsystem: Butirosin and neomycin biosynthesis

1. O3-Acetyl-L-serine acetate-lyase (adding hydrogen sulfide), EC 2.5.1.47
   O-Acetyl-L-serine + Selenide <-> Selenocysteine + Acetate  (cytosol)
   Genes: pfla:Pflav_073950 or mos:AXE82_02340
Subsystem: superpathway of seleno-compound metabolism

1. Alcohol:Nad+ Oxidoreductase, EC 1.1.1.1
   (2-Naphthyl)methanol + NAD <-> 2-Naphthaldehyde + NADH + H+  (cytosol)
   Genes: bul:BW21_1944 or mos:AXE82_08300 or ads:FPL17_06590 or ntn:D5366_07865 or mos:AXE82_00065 or cuu:BKK79_15640 or reh:H16_B1699 or scl:sce0475 or pspg:AK823_09560
2. 1-Hydroxymethylnaphthalene:Nad+ Oxidoreductase, EC 1.1.1.1
   1-Naphthalenemethanol + NAD <-> 1-Naphthaldehyde + NADH + H+  (cytosol)
   Genes: bul:BW21_1944 or mos:AXE82_08300 or ads:FPL17_06590 or ntn:D5366_07865 or mos:AXE82_00065 or cuu:BKK79_15640 or reh:H16_B1699 or scl:sce0475 or pspg:AK823_09560
Subsystem: Naphthalene degradation

1. Retinol Dehydrogenase, EC 1.1.1.1, 1.1.1.105
   Retinol + NAD <-> Retinal + NADH + H+  (cytosol)
   Genes: mos:AXE82_08300 or ads:FPL17_06590 or cuu:BKK79_15640 or reh:H16_B1699 or scl:sce0475 or pspg:AK823_09560
Subsystem: Retinol metabolism

1. Acrylamidase, EC 3.5.1.4
   Acrylamide + H2O -> Acrylate + NH3  (cytosol)
   Genes: lagg:B0E33_10030 or vei:Veis_0353
2. NIT2 (NITRILASE 2), EC 3.5.5.1
   NH3 + PACT -> Benzyl cyanide + 2 H2O + H+  (cytosol)
   Genes: amc:MADE_1001325
Subsystem: Styrene degradation

1. 5-fluoromuconolactone lactonohydrolase, EC 3.1.1.45
   5-Fluoromuconolactone + H2O <-> F- + 2 H+ + Maleylacetate  (cytosol)
   Genes: theu:HPC62_20470 or xba:C7S18_18470
2. 4-fluoromuconolactone lactonohydrolase, EC 3.1.1.45
   4-Fluoromuconolactone + H2O <-> 2 H+ + F- + Maleylacetate  (cytosol)
   Genes: theu:HPC62_20470 or xba:C7S18_18470
Subsystem: Fluorobenzoate degradation

1. Dienelactone Hydrolase, EC 3.1.1.45
   2-Chloro-5-methyl-cis-dienelactone + H2O <-> 2-Chloro-5-methylmaleylacetate + H+  (cytosol)
   Genes: theu:HPC62_20470 or xba:C7S18_18470
2. Dienelactone Hydrolase, EC 3.1.1.45
   3-Chloro-2-methylmaleylacetate + H+ -> 3-Chloro-2-methyldienelactone + H2O  (cytosol)
   Genes: theu:HPC62_20470 or xba:C7S18_18470
Subsystem: Toluene degradation

1. Udp-N-Acetyl-D-Glucosamine:Undecaprenyl-Phosphate N-Acetyl-D-Glucosamine Phosphotransferase, EC 2.7.8.33
   Undecaprenylphosphate + UDP-N-acetylglucosamine <-> Undecaprenyl diphospho N-acetyl-glucosamine + UMP  (cytosol)
   Genes: gur:Gura_3046
Subsystem: enterobacterial common antigen biosynthesis

1. acetyl-CoA:demethylphosphinothricin N-acetyltransferase, EC 2.3.1.-, 2.3.1.183
   Demethylphosphinothricin + Acetyl-CoA <-> N-Adpt + CoA + H+  (cytosol)
   Genes: mmw:Mmwyl1_0488
Subsystem: Phosphonate and phosphinate metabolism

1. R05506, EC 2.3.1.-, 2.3.1.16
   Benzoyl acetyl-CoA + CoA <-> Benzoyl-CoA + Acetyl-CoA  (cytosol)
   Genes: mos:AXE82_04475
Subsystem: Ethylbenzene degradation

1. octanoyl-[acp]:protein N6-octanoyltransferase, EC 2.3.1.181
   Apoprotein + Octanoyl-ACP <-> Protein N6-(octanoyl)lysine + H+ + ACP  (cytosol)
   Genes: mos:AXE82_01055
Subsystem: Lipoic acid metabolism

1. S-Adenosyl-L-Methionine:Caffeoyl-Coa 3-O-Methyltransferase, EC 2.1.1.104
   5-Hydroxyferuloyl-CoA + S-Adenosyl-L-methionine <-> Sinapoyl-CoA + S-Adenosyl-homocysteine + H+  (cytosol)
   Genes: cfi:Celf_0311
Subsystem: Phenylpropanoid biosynthesis

1. D-Arabinose-5-Phosphate Aldose-Ketose-Isomerase, EC 5.3.1.13
   D-Ribulose5-phosphate <-> D-Arabinose5-phosphate  (cytosol)
   Genes: mos:AXE82_10340
Subsystem: superpathway of (Kdo)2-lipid A biosynthesis

1. Sphinganine Nadp 3 Oxidoreductase, EC 1.1.1.102
   Sphinganine + NADP <-> 3-Dehydrosphinganine + NADPH + H+  (cytosol)
   Genes: acta:C1701_02845
Subsystem: Sphingolipid metabolism

1. 2,5-dioxopentanoate:NADP+ 5-oxidoreductase, EC 1.2.1.26, 1.2.1.3
   2,5-Dioxopentanoate + H2O + NADP <-> NADPH + 2-Oxoglutarate + 2 H+  (cytosol)
   Genes: bxe:Bxe_A0172 or sld:T261_0279
Subsystem: Pentose and glucuronate interconversions

1. D-Glucuronolactone:NAD+ oxidoreductase, EC 1.2.1.3
   Glucurone + 2 H2O + NAD <-> D-Glucarate + NADH + 3 H+  (cytosol)
   Genes: bxe:Bxe_A0172 or sld:T261_0279
Subsystem: Ascorbate and aldarate metabolism

1. Cholesterol:oxygen oxidoreductase, EC 1.1.3.6
   Cholesterol + O2 -> Cholestenone + H2O2  (cytosol)
   Genes: bok:DM82_4050
Subsystem: Steroid degradation

1. (S)-3-Hydroxybutanoyl-CoA:NADP+ oxidoreductase, EC 1.1.1.157, 1.1.1.36
   3-Hydroxybutanoyl-CoA + NADP <-> NADPH + H+ + Acetoacetyl-CoA  (cytosol)
   Genes: mos:AXE82_04700
Subsystem: acetyl-CoA fermentation to butanoate II

1. Glutathione: 15-HPETE oxidoreductase, EC 1.11.1.9
   15(S)-HPETE + 2 GSH -> 15(S)-HETE + H2O + Oxidized glutathione  (cytosol)
   Genes: mos:AXE82_09175
2. Glutathione: 5-HPETE oxidoreductase, EC 1.11.1.9
   5(S)-HPETE + 2 GSH -> 5-HETE + H2O + Oxidized glutathione  (cytosol)
   Genes: mos:AXE82_09175
Subsystem: Arachidonic acid metabolism

1. R09259
   3,5,7,9,11,13,15-Heptaoxo-hexadecanoyl-[acp] <-> 7,9,12-Octaketide intermediate 1  (cytosol)
   Genes: svi:Svir_33710
Subsystem: Biosynthesis of type II polyketide backbone

1. R06113, EC 3.2.1.122, 3.2.1.93
   H2O + Trehalose 6-phosphate <-> beta-D-Glucose + beta-D-Glucose 6-phosphate  (cytosol)
   Genes: elp:P12B_c3817
Subsystem: trehalose degradation I (low osmolarity)

1. L-alanine transport via diffusion (extracellular to periplasm)
   L-Alanine [extracellular] -> L-Alanine [cytosol]
Subsystem: C4 photosynthetic carbon assimilation cycle, NAD-ME type

1. RXN-9458.ce
   2 Fe2+ [extracellular] -> 2 Fe2+ [cytosol]
Subsystem: iron reduction and absorption